One subsystem of Lactobacillus casei strain LC5 (Tjmoutinho/Lactobacillus), a genome-scale metabolic model of Lacticaseibacillus casei: 15 reactions and 15 genes.
The model file names no subsystems; reactions are grouped by the subsystem or pathway that their identifiers have in BiGG, VMH, KEGG or MetaCyc, so a group may be only a fragment of its pathway.

reaction | equation | compartment | EC | gene rule | PMID
5-Amino-2-oxopentanoate:2-oxoglutarate aminotransferase | 2-Oxoglutarate + L-histidinol-phosphate <-> L-Glutamate + imidazole acetol-phosphate | cytosol | 2.6.1.9 | 1582__SBML_DOTcSBML_DOT__peg_._1451 or 1582__SBML_DOTcSBML_DOT__peg_._1461 | -
N-Formyl-L-glutamate amidohydrolase | H2O + N-Formyl-L-glutamate <-> L-Glutamate + Formate | cytosol | 3.5.1.68 | 1582__SBML_DOTcSBML_DOT__peg_._1559 | -
N-Formimino-L-glutamate formiminohydrolase | L-Glutamate + Formamide -> H2O + N-Formimino-L-glutamate | cytosol | 3.5.3.8 | 1582__SBML_DOTcSBML_DOT__peg_._1770 | -
5-Formiminotetrahydrofolate:L-glutamate N-formiminotransferase | L-Glutamate + 5-Formiminotetrahydrofolate <-> Tetrahydrofolate + N-Formimino-L-glutamate | cytosol | 2.1.2.5 | 1582__SBML_DOTcSBML_DOT__peg_._1634 | -
N-Formyl-L-aspartate amidohydrolase | H2O + N-Formyl-L-aspartate <-> L-Aspartate + Formate | cytosol | 3.5.1.15, 3.5.1.8 | 1582__SBML_DOTcSBML_DOT__peg_._2891 | -
1-(5-phospho-D-ribosyl)-ATP:diphosphate phospho-alpha-D-ribosyl-transferase | ATP + PRPP -> PPi + H+ + Phosphoribosyl-ATP | cytosol | 2.4.2.17 | 1582__SBML_DOTcSBML_DOT__peg_._1460 | -
Phosphoribosyl-ATP pyrophosphohydrolase | H2O + Phosphoribosyl-ATP -> PPi + 2 H+ + Phosphoribosyl-AMP | cytosol | 3.6.1.31 | (1582__SBML_DOTcSBML_DOT__peg_._1452 or 1582__SBML_DOTcSBML_DOT__peg_._1453) and 1582__SBML_DOTcSBML_DOT__peg_._1453 | -
1-(5-phospho-D-ribosyl)-AMP 1,6-hydrolase | H2O + Phosphoribosyl-AMP <-> phosphoribosylformiminoaicar-phosphate | cytosol | 3.5.4.19 | (1582__SBML_DOTcSBML_DOT__peg_._1452 or 1582__SBML_DOTcSBML_DOT__peg_._1453) and 1582__SBML_DOTcSBML_DOT__peg_._1453 | -
N-(5'-Phospho-D-ribosylformimino)-5-amino-1- (5''-phospho-D-ribosyl)-4-imidazolecarboxamide ketol-isomerase | H+ + phosphoribosylformiminoaicar-phosphate <-> phosphoribulosylformimino-AICAR-phosphate | cytosol | 5.3.1.16 | 1582__SBML_DOTcSBML_DOT__peg_._1455 | -
Imidazole-glycerol-3-phosphate synthase | L-Glutamine + phosphoribulosylformimino-AICAR-phosphate -> L-Glutamate + 2 H+ + D-erythro-imidazol-glycerol-phosphate + AICAR | cytosol | 2.4.2.-, 4.1.3.-, 4.3.2.10 | 1582__SBML_DOTcSBML_DOT__peg_._1454 | -
D-erythro-1-(Imidazol-4-yl)glycerol 3-phosphate hydro-lyase | D-erythro-imidazol-glycerol-phosphate -> H2O + imidazole acetol-phosphate | cytosol | 4.2.1.19 | 1582__SBML_DOTcSBML_DOT__peg_._1457 | -
L-Histidinol-phosphate phosphohydrolase | H2O + L-histidinol-phosphate -> Phosphate + L-Histidinol | cytosol | 3.1.3.15 | 1582__SBML_DOTcSBML_DOT__peg_._1235 | -
L-Histidinol:NAD+ oxidoreductase | NAD + L-Histidinol <-> NADH + H+ + L-Histidinal | cytosol | 1.1.1.23 | 1582__SBML_DOTcSBML_DOT__peg_._1458 or 1582__SBML_DOTcSBML_DOT__peg_._1458 | -
L-Histidinal:NAD+ oxidoreductase | H2O + NAD + L-Histidinal -> NADH + 2 H+ + L-Histidine | cytosol | 1.1.1.23 | 1582__SBML_DOTcSBML_DOT__peg_._1458 or 1582__SBML_DOTcSBML_DOT__peg_._1458 | -
beta-Alanyl-N(pai)-methyl-L-histidine hydrolase | H2O + Anserine <-> beta-Alanine + 1-Methylhistidine | cytosol | 3.4.13.20, 3.4.13.5 | 1582__SBML_DOTcSBML_DOT__peg_._747 | -

Genes: 1582__SBML_DOTcSBML_DOT__peg_._1451, 1582__SBML_DOTcSBML_DOT__peg_._1461, 1582__SBML_DOTcSBML_DOT__peg_._1460, 1582__SBML_DOTcSBML_DOT__peg_._1235, 1582__SBML_DOTcSBML_DOT__peg_._1458, 1582__SBML_DOTcSBML_DOT__peg_._1559, 1582__SBML_DOTcSBML_DOT__peg_._1452, 1582__SBML_DOTcSBML_DOT__peg_._1453, 1582__SBML_DOTcSBML_DOT__peg_._747, 1582__SBML_DOTcSBML_DOT__peg_._1455, 1582__SBML_DOTcSBML_DOT__peg_._2891, 1582__SBML_DOTcSBML_DOT__peg_._1454, 1582__SBML_DOTcSBML_DOT__peg_._1770, 1582__SBML_DOTcSBML_DOT__peg_._1457, 1582__SBML_DOTcSBML_DOT__peg_._1634

Subsystem: Histidine metabolism